Carbon fixation pathways in prokaryotes - Streptococcus pneumoniae ATCC 700669 (serotype 23F ST81 lineage)
KEGG pathway sne00720
Organism: Streptococcus pneumoniae ATCC 700669 (serotype 23F ST81 lineage) (Prokaryotes > Bacteria > Bacilli > Streptococcus)
The steps and any description are KEGG's general ones. This genome's genes are matched to them by orthology.
Class: Metabolism > Energy metabolism

Carbon fixation is an important pathway for autotrophs living in various environments. Plants and cyanobacteria fix CO2 as organic compounds using solar energy mainly by the reductive pentose phosphate cycle (also called Calvin cycle, Calvin-Benson cycle, or Calvin-Benson-Bassham cycle). There are, at least, five additional carbon fixation pathways known to exist in autotrophic bacteria and archaea, which differ in reducing compounds, energy source, and oxygen sensitivity of enzymes. (i) The reductive citric acid cycle (Arnon-Buchanan cycle) is found in microaerophiles and anaerobes, such as green sulfur bacteria. In one complete turn of this cycle, four molecules of CO2 are fixed by the enzymes that are sensitive to oxygen, resulting in the production of one molecule of oxaloacetate, which is itself an intermediate of the cycle. (ii) The reductive acetyl-CoA pathway (Wood-Ljungdahl pathway) is found in strictly anaerobic bacteria and archaea (Proteobacteria, Planctomycetes, Spirochaetes, and Euryarchaeota), some of which are methane-forming. A bifunctional enzyme, carbon monoxide dehydrogenase/acetyl-CoA synthase, catalyzes the reactions from CO2 to CO and from CO2 to a methyl group, and then to generate acetyl-CoA. (iii) The 3-hydroxypropionate bicycle is found in some green non-sulphur bacteria of the family Chloroflexaceae. In one complete turn of this bicycle, three molecules of bicarbonate are converted into one molecule of pyruvate. In addition, this bicycle provides the secondary benefit of useful intermediates for biosynthesis: acetyl-CoA, glyoxylate, and succinyl-CoA. (iv) The hydroxypropionate-hydroxybutyrate cycle is found in aerobic Crenarchaeota, Acidianus, Metallosphaera, and Sulfolobales. Some of the intermediates and the carboxylation reactions are the same as in the 3-hydroxypropionate bicycle. One complete turn of this cycle generates two molecules of acetyl-CoA, one of which is reutilized in the the cycle and the other is removed for cell material biosynthesis. (v) The dicarboxylate-hydroxybutyrate cycle was named after its intermediates: succinate (a kind of dicarboxylate) and hydroxybutyrate. This cycle has been found only in Ignicoccus hospitals, a strictly anaerobic hyperthermophilic archaea. Recent genome study suggests that this cycle may exist in Desulfurococcales (to which Ignicoccus belongs) and Thermoproteales (a taxon close to the origin of archaea). The first half of the cycle, from acetyl-CoA to succinate-CoA, corresponds to the reductive citric acid cycle and the latter half of the cycle, from succinate-CoA to two molecules of acetyl-CoA, corresponds to the hydroxypropionate-hydroxybutyrate cycle.

## Phosphate acetyltransferase-acetate kinase pathway, acetyl-CoA => acetate (module M00579, complete in this genome)
1) Acetyl-CoA <=> Acetyl phosphate. Acetyl-CoA + Orthophosphate <=> CoA + Acetyl phosphate (R00230, EC 2.3.1.8). Catalysed by phosphate acetyltransferase: pta (SPN23F10200).
2) Acetyl phosphate <=> Acetate. ATP + Acetate <=> ADP + Acetyl phosphate (R00315, EC 2.7.2.1). Catalysed by acetate kinase: ackA (SPN23F20660).

## Further reactions
Acetyl-CoA => Malonyl-CoA. ATP + Acetyl-CoA + HCO3- <=> ADP + Orthophosphate + Malonyl-CoA (R00742, EC 6.4.1.2). Catalysed by acetyl-CoA carboxylase, biotin carboxylase subunit: accC (SPN23F04000); acetyl-CoA carboxylase carboxyl transferase subunit alpha: accA (SPN23F04020); acetyl-CoA carboxylase carboxyl transferase subunit beta: accD (SPN23F04010); acetyl-CoA carboxylase biotin carboxyl carrier protein: fabE (SPN23F03980).
Phosphoenolpyruvate => Oxaloacetate. Orthophosphate + Oxaloacetate <=> H2O + Phosphoenolpyruvate + CO2 (R00345, EC 4.1.1.31). Catalysed by phosphoenolpyruvate carboxylase: ppc (SPN23F09890).
Formate + Tetrahydrofolate => 10-Formyltetrahydrofolate. Tetrahydrofolate + Formate + ATP <=> ADP + Orthophosphate + 10-Formyltetrahydrofolate (R00943, EC 6.3.4.3). Catalysed by formate--tetrahydrofolate ligase: fhs1 (SPN23F11250).
10-Formyltetrahydrofolate => 5,10-Methenyltetrahydrofolate. 5,10-Methenyltetrahydrofolate + H2O <=> 10-Formyltetrahydrofolate + H+ (R01655, EC 3.5.4.9). Catalysed by methylenetetrahydrofolate dehydrogenase (NADP+) / methenyltetrahydrofolate cyclohydrolase: folD (SPN23F07460).
5,10-Methenyltetrahydrofolate => 5,10-Methylenetetrahydrofolate. 5,10-Methylenetetrahydrofolate + NADP+ <=> 5,10-Methenyltetrahydrofolate + NADPH (R01220, EC 1.5.1.5). Catalysed by methylenetetrahydrofolate dehydrogenase (NADP+) / methenyltetrahydrofolate cyclohydrolase: folD.
5,10-Methylenetetrahydrofolate => 5-Methyltetrahydrofolate. 5-Methyltetrahydrofolate + NAD+ <=> 5,10-Methylenetetrahydrofolate + NADH + H+ (R07168, EC 1.5.1.54). Catalysed by methylenetetrahydrofolate reductase (NADH): metF (SPN23F05300).

## Modules complete in this genome
Phosphate acetyltransferase-acetate kinase pathway, acetyl-CoA => acetate (M00579)
